Pentose phosphate pathway - Escherichia coli APEC O78 (APEC)
KEGG pathway ecoa00030
Organism: Escherichia coli APEC O78 (APEC) (Prokaryotes > Bacteria > Enterobacteria > Escherichia)
Genes are placed on KEGG's reference pathway by orthology. The organism may not use every step.
Class: Metabolism > Carbohydrate metabolism

The pentose phosphate pathway is a process of glucose turnover that produces NADPH as reducing equivalents and pentoses as essential parts of nucleotides. There are two different phases in the pathway. One is irreversible oxidative phase in which glucose-6P is converted to ribulose-5P by oxidative decarboxylation, and NADPH is generated. The other is reversible non-oxidative phase in which phosphorylated sugars are interconverted to generate xylulose-5P, ribulose-5P, and ribose-5P. Phosphoribosyl pyrophosphate (PRPP) formed from ribose-5P is an activated compound used in the biosynthesis of histidine and purine/pyrimidine nucleotides. This pathway map also shows the Entner-Doudoroff pathway where 6-P-gluconate is dehydrated and then cleaved into pyruvate and glyceraldehyde-3P.

Pentose phosphate pathway (Pentose phosphate cycle) (module M00004, complete in this genome):
1) beta-D-Glucose 6-phosphate => D-Glucono-1,5-lactone 6-phosphate. beta-D-Glucose 6-phosphate + NADP+ <=> D-Glucono-1,5-lactone 6-phosphate + NADPH + H+ (R02736, EC 1.1.1.363, 1.1.1.49). Catalysed by glucose-6-phosphate 1-dehydrogenase: APECO78_13075. Alternatively: beta-D-Glucose 6-phosphate + NAD+ <=> D-Glucono-1,5-lactone 6-phosphate + NADH + H+ (R10907, EC 1.1.1.363). Catalysed by glucose-6-phosphate 1-dehydrogenase: APECO78_13075.
2) D-Glucono-1,5-lactone 6-phosphate => 6-Phospho-D-gluconate. D-Glucono-1,5-lactone 6-phosphate + H2O <=> 6-Phospho-D-gluconate (R02035, EC 3.1.1.31). Catalysed by 6-phosphogluconolactonase: APECO78_07330.
3) 6-Phospho-D-gluconate => D-Ribulose 5-phosphate. 6-Phospho-D-gluconate + NADP+ <=> D-Ribulose 5-phosphate + CO2 + NADPH + H+ (R01528, EC 1.1.1.44). Catalysed by 6-phosphogluconate dehydrogenase: APECO78_13880. Alternatively: 6-Phospho-D-gluconate + NAD+ <=> D-Ribulose 5-phosphate + CO2 + NADH + H+ (R10221, EC 1.1.1.343). Catalysed by 6-phosphogluconate dehydrogenase: APECO78_13880.
4) D-Ribulose 5-phosphate <=> D-Xylulose 5-phosphate (R01529, EC 5.1.3.1). Catalysed by ribulose-phosphate 3-epimerase: APECO78_20720.
5) From the product of step 3: D-Ribulose 5-phosphate <=> D-Ribose 5-phosphate. D-Ribose 5-phosphate <=> D-Ribulose 5-phosphate (R01056, EC 5.3.1.6). Catalysed by ribose 5-phosphate isomerase A: APECO78_18280; ribose 5-phosphate isomerase B: APECO78_01375.
6) D-Ribose 5-phosphate + D-Xylulose 5-phosphate <=> Sedoheptulose 7-phosphate + D-Glyceraldehyde 3-phosphate. Sedoheptulose 7-phosphate + D-Glyceraldehyde 3-phosphate <=> D-Ribose 5-phosphate + D-Xylulose 5-phosphate (R01641, EC 2.2.1.1). Catalysed by transketolase: APECO78_16020, APECO78_18410.
7) Sedoheptulose 7-phosphate + D-Glyceraldehyde 3-phosphate <=> D-Erythrose 4-phosphate + D-Fructose 6-phosphate (R08575, EC 2.2.1.2). Catalysed by transaldolase: APECO78_03495, APECO78_16015.
8) D-Erythrose 4-phosphate + D-Xylulose 5-phosphate <=> D-Fructose 6-phosphate + D-Glyceraldehyde 3-phosphate. D-Fructose 6-phosphate + D-Glyceraldehyde 3-phosphate <=> D-Erythrose 4-phosphate + D-Xylulose 5-phosphate (R01067, EC 2.2.1.1). Catalysed by transketolase: APECO78_16020, APECO78_18410.
9) D-Fructose 6-phosphate <=> alpha-D-Glucose 6-phosphate. alpha-D-Glucose 6-phosphate <=> D-Fructose 6-phosphate (R13199, EC 5.3.1.9). Catalysed by glucose-6-phosphate isomerase: APECO78_00925.
10) alpha-D-Glucose 6-phosphate <=> beta-D-Glucose 6-phosphate (R02739, EC 5.3.1.9). Catalysed by glucose-6-phosphate isomerase: APECO78_00925.

Entner-Doudoroff pathway, glucose-6P => glyceraldehyde-3P + pyruvate (module M00008, complete in this genome):
1) beta-D-Glucose 6-phosphate => D-Glucono-1,5-lactone 6-phosphate. Reaction R02736 (APECO78_13075), as in step 1 of module M00004.
2) D-Glucono-1,5-lactone 6-phosphate => 6-Phospho-D-gluconate. Reaction R02035 (APECO78_07330), as in step 2 of module M00004.
3) 6-Phospho-D-gluconate => 2-Dehydro-3-deoxy-6-phospho-D-gluconate. 6-Phospho-D-gluconate <=> 2-Dehydro-3-deoxy-6-phospho-D-gluconate + H2O (R02036, EC 4.2.1.12). Catalysed by phosphogluconate dehydratase: APECO78_13070.
4) 2-Dehydro-3-deoxy-6-phospho-D-gluconate <=> D-Glyceraldehyde 3-phosphate + Pyruvate (R05605, EC 4.1.2.14). Catalysed by 2-dehydro-3-deoxyphosphogluconate aldolase / (4S)-4-hydroxy-2-oxoglutarate aldolase: APECO78_13065.

Formaldehyde assimilation, ribulose monophosphate pathway (module M00345, partly present):
1) D-Ribulose 5-phosphate + Formaldehyde <=> D-arabino-Hex-3-ulose 6-phosphate. Reaction R05338. No gene is listed for this step.
2) D-arabino-Hex-3-ulose 6-phosphate <=> D-Fructose 6-phosphate. Reaction R05339. No gene is listed for this step.
3) D-Fructose 6-phosphate => D-Fructose 1,6-bisphosphate. ATP + D-Fructose 6-phosphate <=> ADP + D-Fructose 1,6-bisphosphate (R00756, EC 2.7.1.11). Catalysed by 6-phosphofructokinase 1: APECO78_00335; 6-phosphofructokinase 2: APECO78_12445.
4) D-Fructose 1,6-bisphosphate <=> D-Glyceraldehyde 3-phosphate. D-Fructose 1,6-bisphosphate <=> Glycerone phosphate + D-Glyceraldehyde 3-phosphate (R01068, EC 4.1.2.13). Catalysed by fructose-bisphosphate aldolase, class II: APECO78_18340; fructose-bisphosphate aldolase, class I: APECO78_14195.

Further reactions:
D-Ribose 5-phosphate <=> 5-Phospho-alpha-D-ribose 1-diphosphate. ATP + D-Ribose 5-phosphate <=> AMP + 5-Phospho-alpha-D-ribose 1-diphosphate (R01049, EC 2.7.6.1). Catalysed by ribose-phosphate pyrophosphokinase: APECO78_09910.
2-Dehydro-3-deoxy-D-gluconate => 2-Dehydro-3-deoxy-6-phospho-D-gluconate. ATP + 2-Dehydro-3-deoxy-D-gluconate <=> ADP + 2-Dehydro-3-deoxy-6-phospho-D-gluconate (R01541, EC 2.7.1.45). Catalysed by 2-dehydro-3-deoxygluconokinase: APECO78_21420.
D-Fructose 1,6-bisphosphate => D-Fructose 6-phosphate. D-Fructose 1,6-bisphosphate + H2O <=> D-Fructose 6-phosphate + Orthophosphate (R00762, EC 3.1.3.11). Catalysed by fructose-1,6-bisphosphatase II: glpX (APECO78_00380), APECO78_18390; fructose-1,6-bisphosphatase I: APECO78_02130.
alpha-D-Glucose 6-phosphate <=> beta-D-Fructose 6-phosphate (R02740, EC 5.3.1.9). Catalysed by glucose-6-phosphate isomerase: APECO78_00925.
D-Gluconic acid => 6-Phospho-D-gluconate. ATP + D-Gluconic acid <=> ADP + 6-Phospho-D-gluconate (R01737, EC 2.7.1.12). Catalysed by gluconokinase: APECO78_02310, APECO78_20975.
D-Gluconic acid <=> 2-Keto-D-gluconic acid. D-Gluconic acid + NADP+ <=> 2-Keto-D-gluconic acid + NADPH + H+ (R01739, EC 1.1.1.215). Catalysed by glyoxylate/hydroxypyruvate/2-ketogluconate reductase: APECO78_21575.
D-Ribose <=> D-Ribose 5-phosphate. ATP + D-Ribose <=> ADP + D-Ribose 5-phosphate (R01051, EC 2.7.1.15). Catalysed by ribokinase: APECO78_22650.
alpha-D-Ribose 1-phosphate <=> D-Ribose 5-phosphate (R01057, EC 5.4.2.2, 5.4.2.7). Catalysed by phosphoglucomutase: APECO78_06985; phosphopentomutase: APECO78_03365, APECO78_20690.
2-Deoxy-D-ribose 1-phosphate <=> 2-Deoxy-D-ribose 5-phosphate (R02749, EC 5.4.2.7). Catalysed by phosphopentomutase: APECO78_03365, APECO78_20690.
2-Deoxy-D-ribose 5-phosphate <=> D-Glyceraldehyde 3-phosphate. 2-Deoxy-D-ribose 5-phosphate <=> D-Glyceraldehyde 3-phosphate + Acetaldehyde (R01066, EC 4.1.2.4). Catalysed by deoxyribose-phosphate aldolase: APECO78_03350.
Deoxyribose <=> 2-Deoxy-D-ribose 5-phosphate. 2-Deoxy-D-ribose 5-phosphate + ADP <=> Deoxyribose + ATP (R02750, EC 2.7.1.15). Catalysed by ribokinase: APECO78_22650.
D-Glucose => D-Glucono-1,5-lactone. D-Glucose + Ubiquinone <=> D-Glucono-1,5-lactone + Ubiquinol (R06620, EC 1.1.5.2). Catalysed by quinoprotein glucose dehydrogenase: APECO78_04060.
D-Ribose 1,5-bisphosphate => 5-Phospho-alpha-D-ribose 1-diphosphate. D-Ribose 1,5-bisphosphate + ATP <=> 5-Phospho-alpha-D-ribose 1-diphosphate + ADP (R06836, EC 2.7.4.23). Catalysed by ribose 1,5-bisphosphokinase: APECO78_01395.

Compounds on the reference map, across all species:
Pyruvate; D-Glucose; D-Fructose 6-phosphate; D-Ribose 5-phosphate; D-Glyceraldehyde 3-phosphate; 5-Phospho-alpha-D-ribose 1-diphosphate; D-Ribose; 3-Phospho-D-glycerate; D-Glucono-1,5-lactone; D-Ribulose 5-phosphate; 2-Dehydro-3-deoxy-D-gluconate; beta-D-Glucose; D-Xylulose 5-phosphate; D-Gluconic acid; D-Glycerate; D-Erythrose 4-phosphate; 6-Phospho-D-gluconate; D-Fructose 1,6-bisphosphate; D-Glyceraldehyde; alpha-D-Ribose 1-phosphate; 2-Phospho-D-glycerate; alpha-D-Glucose 6-phosphate; 2-Deoxy-D-ribose 1-phosphate; 2-Deoxy-D-ribose 5-phosphate; D-Ribose 1,5-bisphosphate; beta-D-Glucose 6-phosphate; D-Ribulose 1,5-bisphosphate; 6-Phospho-2-dehydro-D-gluconate; D-Glucono-1,5-lactone 6-phosphate; Deoxyribose; Sedoheptulose; 2-Amino-2-deoxy-D-gluconate; 2-Dehydro-3-deoxy-6-phospho-D-gluconate; Sedoheptulose 7-phosphate; D-arabino-Hex-3-ulose 6-phosphate; 2-Keto-D-gluconic acid; D-Glucosaminate-6-phosphate

Modules complete in this genome:
Glucuronate degradation, glucuronate => pyruvate + glyceraldehyde-3P (M00061)
Pentose phosphate pathway (Pentose phosphate cycle) (M00004)
PRPP biosynthesis, ribose-5P => PRPP (M00005)
Pentose phosphate pathway, oxidative phase, glucose-6P => ribulose-5P (M00006)
Pentose phosphate pathway, non-oxidative phase, fructose-6P => ribose-5P (M00007)
Entner-Doudoroff pathway, glucose-6P => glyceraldehyde-3P + pyruvate (M00008)
Galacturonate degradation, bacteria, galacturonate => pyruvate + glyceraldehyde-3P (M00631)

Related pathways:
Glycolysis / Gluconeogenesis; Pentose and glucuronate interconversions; Galactose metabolism; Purine metabolism; Pyrimidine metabolism; Histidine metabolism; Glyoxylate and dicarboxylate metabolism; Vitamin B6 metabolism
